One subsystem of BOFsensitivity_Yl (jdtibochab/sensitivityAnalysis), a genome-scale metabolic model of Yarrowia lipolytica CLIB122: 26 reactions and 26 genes.

1. alanyl-tRNA synthetase
   L-Alanine + ATP + TRNA(Ala) -> AMP + Diphosphate + L-Alanyl-tRNA(Ala)  (cytosol)
   Genes: YALI0B04180g

2. arginyl-tRNA synthetase
   ATP + L-Arginine + TRNA(Arg) -> AMP + Diphosphate + L-Arginyl-tRNA(Arg)  (cytosol)
   Genes: YALI0E17985g

3. arginyl-tRNA synthetase
   ATP + L-Arginine + TRNA(Arg) -> AMP + Diphosphate + L-Arginyl-tRNA(Arg)  (mitochondrion)
   Genes: YALI0E17985g

4. Asparaginyl-tRNA synthetase
   ATP + L-Asparagine + TRNA(Asn) -> AMP + Diphosphate + L-Asparaginyl-tRNA(Asn)  (cytosol)
   Genes: YALI0E05005g

5. asparaginyl-tRNA synthetase, miotchondrial
   ATP + L-Asparagine + TRNA(Asn) -> AMP + Diphosphate + L-Asparaginyl-tRNA(Asn)  (mitochondrion)
   Genes: YALI0E04939g

6. Aspartyl-tRNA synthetase
   ATP + L-Aspartate + TRNA(Asp) -> AMP + Diphosphate + L-Aspartyl-tRNA(Asp)  (cytosol)
   Genes: YALI0D22264g

7. Aspartyl-tRNA synthetase
   ATP + L-Aspartate + TRNA(Asp) -> AMP + Diphosphate + L-Aspartyl-tRNA(Asp)  (mitochondrion)
   Genes: YALI0F26433g

8. cysteinyl-tRNA synthetase
   ATP + L-Cysteine + TRNA(Cys) -> AMP + Diphosphate + L-Cysteinyl-tRNA(Cys)  (cytosol)
   Genes: YALI0D15268g

9. glutaminyl-tRNA synthetase
   L-Glutamine + ATP + TRNA(Gln) -> AMP + Diphosphate + L-Glutaminyl-tRNA(Gln)  (cytosol)
   Genes: YALI0C03674g

10. glutamyl-tRNA synthetase
   L-Glutamate + ATP + TRNA (Glu) -> AMP + Diphosphate + L-Glutamyl-tRNA(Glu)  (cytosol)
   Genes: YALI0E28468g

11. glutamyl-tRNA synthetase
   L-Glutamate + ATP + TRNA (Glu) -> AMP + Diphosphate + L-Glutamyl-tRNA(Glu)  (mitochondrion)
   Genes: YALI0E17919g

12. glycyl-tRNA synthetase
   ATP + Glycine + TRNA(Gly) -> AMP + Diphosphate + Glycyl-tRNA(Gly)  (cytosol)
   Genes: YALI0E14597g

13. histidyl-tRNA synthetase
   ATP + L-Histidine + TRNA(His) -> AMP + Diphosphate + L-Histidyl-tRNA(His)  (cytosol)
   Genes: YALI0E13123g

14. histidyl-tRNA synthetase
   ATP + L-Histidine + TRNA(His) -> AMP + Diphosphate + L-Histidyl-tRNA(His)  (mitochondrion)
   Genes: YALI0E13123g

15. lysyl-tRNA synthetase
   ATP + L-Lysine + TRNA(Lys) -> AMP + Diphosphate + L-Lysine-tRNA (Lys)  (cytosol)
   Genes: YALI0F16291g

16. lysyl-tRNA synthetase
   ATP + L-Lysine + TRNA(Lys) -> AMP + Diphosphate + L-Lysine-tRNA (Lys)  (mitochondrion)
   Genes: YALI0D23639g

17. methionyl-tRNA synthetase
   L-Methionine + ATP + TRNA(Met) -> AMP + Diphosphate + L-Methionyl-tRNA (Met)  (cytosol)
   Genes: YALI0F29843g

18. methionyl-tRNA synthetase
   ATP + L-Methionine + TRNA(Met) -> AMP + Diphosphate + L-Methionyl-tRNA (Met)  (mitochondrion)
   Genes: YALI0D03619g

19. phenylalanyl-tRNA synthetase
   ATP + L-Phenylalanine + TRNA(Phe) -> AMP + Diphosphate + L-Phenylalanyl-tRNA(Phe)  (cytosol)
   Genes: YALI0E22979g and YALI0D16643g

20. phenylalanyl-tRNA synthetase
   ATP + L-Phenylalanine + TRNA(Phe) -> AMP + Diphosphate + L-Phenylalanyl-tRNA(Phe)  (mitochondrion)
   Genes: YALI0C18535g

21. prolyl-tRNA synthetase
   ATP + L-Proline + TRNA(Pro) -> H+ + AMP + Diphosphate + L-Prolyl-tRNA(Pro)  (cytosol)
   Genes: YALI0E05027g

22. seryl-tRNA synthetase
   ATP + L-Serine + TRNA(Ser) -> AMP + Diphosphate + L-Seryl-tRNA(Ser)  (cytosol)
   Genes: YALI0B05918g or YALI0F02629g

23. threonyl-tRNA synthetase
   ATP + L-Threonine + TRNA(Thr) -> AMP + Diphosphate + L-Threonyl-tRNA(Thr)  (cytosol)
   Genes: YALI0A09427g or YALI0F11231g

24. threonyl-tRNA synthetase
   ATP + L-Threonine + TRNA(Thr) -> AMP + Diphosphate + L-Threonyl-tRNA(Thr)  (mitochondrion)
   Genes: YALI0A09427g or YALI0F11231g

25. tyrosyl-tRNA synthetase
   ATP + L-Tyrosine + TRNA(Tyr) -> AMP + Diphosphate + L-Tyrosyl-tRNA(Tyr)  (cytosol)
   Genes: YALI0C15224g

26. tyrosyl-tRNA synthetase
   ATP + L-Tyrosine + TRNA(Tyr) -> AMP + Diphosphate + L-Tyrosyl-tRNA(Tyr)  (mitochondrion)
   Genes: YALI0E29139g

Subsystem: Aminoacyl-tRNA biosynthesis